model (SysBioChalmers/EnzymeConstrained_humanModels): C5-branched dibasic acid metabolism
Organism: Homo sapiens
4 reactions and 3 genes.

1. HMR_8662, EC 6.2.1.5
   CoA + GTP + itaconate <=> GDP + itaconyl-CoA + Pi  (mitochondria)
   Genes: (SUCLG1 and SUCLG2) or (SUCLA2 and SUCLG1)

2. HMR_8663, EC 6.2.1.5
   ADP + itaconyl-CoA + Pi <=> ATP + CoA + itaconate  (mitochondria)
   Genes: (SUCLG1 and SUCLG2) or (SUCLA2 and SUCLG1)

3. HMR_8667, EC 6.2.1.5
   ADP + mesaconyl-CoA + Pi <=> ATP + CoA + mesaconate  (mitochondria)
   Genes: (SUCLG1 and SUCLG2) or (SUCLA2 and SUCLG1)

4. HMR_8668, EC 6.2.1.5
   CoA + GTP + mesaconate <=> GDP + mesaconyl-CoA + Pi  (mitochondria)
   Genes: (SUCLG1 and SUCLG2) or (SUCLA2 and SUCLG1)

Genes: SUCLG1, SUCLG2, SUCLA2